Oxidative phosphorylation - Chlamydia trachomatis L1/224
KEGG pathway ctlx00190
Organism: Chlamydia trachomatis L1/224 (Prokaryotes > Bacteria > Chlamydiota > Chlamydia)
Derived from the reference map by orthology, which does not show that the pathway is active here.
Class: Metabolism > Energy metabolism

Reactions
  Succinate + Quinone => Fumarate + Hydroquinone. Quinone + Succinate <=> Hydroquinone + Fumarate (R02164, EC 1.3.5.1). Catalysed by succinate dehydrogenase flavoprotein subunit: L1224_00620; succinate dehydrogenase iron-sulfur subunit: L1224_00619; succinate dehydrogenase cytochrome b subunit: L1224_00621.

Other genes on the map
  L1224_00014: cytochrome bd-II oxidase subunit 1 [K00425; EC 7.1.1.7]
  L1224_00015: cytochrome bd-II oxidase subunit 2 [K00426; EC 7.1.1.7]
  L1224_00313: V-type ATP synthase subunit A [K02117; EC 7.1.2.2, 7.2.2.1]
  L1224_00312: V-type ATP synthase subunit B [K02118]
  L1224_00311: V-type ATP synthase subunit D [K02120]
  L1224_00315: V-type ATP synthase subunit E [K02121]
  L1224_00310: V-type ATP synthase subunit I [K02123]
  L1224_00309: V-type ATP synthase subunit K [K02124]
  L1224_00821: inorganic pyrophosphatase [K01507; EC 3.6.1.1]
